Pathway: Metabolic pathways - Microvirga ossetica (part 8 of 9)
KEGG pathway moc01100
Organism: Microvirga ossetica (Prokaryotes > Bacteria > Alphaproteobacteria > Microvirga)
The steps and any description are KEGG's general ones. This genome's genes are matched to them by orthology.

## Further reactions
Links Enzyme N6-(lipoyl)lysine + 4-Methyl-2-oxopentanoate and [Dihydrolipoyllysine-residue (2-methylpropanoyl)transferase] S-(3-methylbutanoyl)dihydrolipoyllysine. 4-Methyl-2-oxopentanoate + Enzyme N6-(lipoyl)lysine <=> [Dihydrolipoyllysine-residue (2-methylpropanoyl)transferase] S-(3-methylbutanoyl)dihydrolipoyllysine + CO2 (R01702, EC 1.2.4.4). Catalysed by 2-oxoisovalerate dehydrogenase E1 component subunit alpha: BB934_16030; 2-oxoisovalerate dehydrogenase E1 component subunit beta: BB934_16035; 2-oxoisovalerate dehydrogenase E1 component: BB934_16710.
L-Alanine <=> Pyruvate. L-Alanine + NAD+ + H2O <=> Pyruvate + Ammonia + NADH + H+ (R00396, EC 1.4.1.1). Catalysed by alanine dehydrogenase: BB934_24570, BB934_37780.
L-Alanine <=> D-Alanine (R00401, EC 5.1.1.1). Catalysed by alanine racemase: BB934_26820.
2,3-Dihydroxytoluene <=> 2-Hydroxy-6-keto-2,4-heptadienoate. 2,3-Dihydroxytoluene + Oxygen <=> 2-Hydroxy-6-keto-2,4-heptadienoate (R04089, EC 1.13.11.2). Catalysed by catechol 2,3-dioxygenase: BB934_07300.
Formate <=> CO2. Formate + NAD+ <=> H+ + CO2 + NADH (R00519, EC 1.17.1.9). Catalysed by formate dehydrogenase major subunit: BB934_29610; formate dehydrogenase iron-sulfur subunit: BB934_29605; formate dehydrogenase subunit delta: BB934_29620; formate dehydrogenase subunit gamma: BB934_29600.
4-Guanidinobutanamide <=> 4-Guanidinobutanoate. 4-Guanidinobutanamide + H2O <=> 4-Guanidinobutanoate + Ammonia (R03180, EC 3.5.1.4). Catalysed by amidase: BB934_03390, BB934_10580, BB934_28740, BB934_29025.
L-Arginine <=> D-Arginine (R00567, EC 5.1.1.10). Catalysed by amino-acid racemase: BB934_07320.
D-Arginine <=> 5-Guanidino-2-oxopentanoate. D-Arginine + 2-Oxo acid <=> 5-Guanidino-2-oxopentanoate + D-Amino acid (R02924, EC 2.6.1.21). Catalysed by D-alanine transaminase: BB934_17730.
L-Arginine <=> Octopine. Octopine + H2O + Acceptor <=> L-Arginine + Pyruvate + Reduced acceptor (R12707). Catalysed by octopine oxidase subunit A: BB934_42040; octopine oxidase subunit B: BB934_42050.
Indole <=> L-Tryptophan. L-Serine + Indole <=> L-Tryptophan + H2O (R00674, EC 4.2.1.20). Catalysed by tryptophan synthase alpha chain: BB934_11350; tryptophan synthase beta chain: BB934_11355.
3-Dehydroshikimate <=> Shikimate. Shikimate + NAD+ <=> 3-Dehydroshikimate + NADH + H+ (R06847, EC 1.1.1.24). Catalysed by quinate/shikimate dehydrogenase (NAD+): BB934_22135, BB934_24965.
Pyridoxal phosphate <=> Pyridoxamine phosphate. Pyridoxamine phosphate + H2O + Oxygen <=> Pyridoxal phosphate + Ammonia + Hydrogen peroxide (R00277, EC 1.4.3.5). Catalysed by pyridoxamine 5'-phosphate oxidase: BB934_05560.
Pyridoxamine phosphate <=> Pyridoxamine. ATP + Pyridoxamine <=> ADP + Pyridoxamine phosphate (R02493, EC 2.7.1.35). Catalysed by pyridoxine kinase: BB934_19400.
D-Gluconic acid <=> D-Glucono-1,5-lactone. D-Glucono-1,5-lactone + H2O <=> D-Gluconic acid (R01519, EC 3.1.1.17). Catalysed by gluconolactonase: BB934_20110, BB934_38050.
D-Glucono-1,5-lactone <=> beta-D-Glucose. beta-D-Glucose + NAD+ <=> D-Glucono-1,5-lactone + NADH + H+ (R01520, EC 1.1.1.47). Catalysed by glucose 1-dehydrogenase: BB934_35295, BB934_38045.
D-Glucono-1,5-lactone <=> beta-D-Glucose. beta-D-Glucose + NADP+ <=> D-Glucono-1,5-lactone + NADPH + H+ (R01521, EC 1.1.1.47). Catalysed by glucose 1-dehydrogenase: BB934_35295, BB934_38045.
2-Dehydro-3-deoxy-D-gluconate <=> (4S)-4,6-Dihydroxy-2,5-dioxohexanoate. 2-Dehydro-3-deoxy-D-gluconate + NAD+ <=> (4S)-4,6-Dihydroxy-2,5-dioxohexanoate + NADH + H+ (R01542, EC 1.1.1.127). Catalysed by 2-dehydro-3-deoxy-D-gluconate 5-dehydrogenase: BB934_19705.
O-Phospho-L-serine <=> L-Cysteine. O-Phospho-L-serine + Hydrogen sulfide <=> L-Cysteine + Orthophosphate (R07274, EC 2.5.1.47). Catalysed by cysteine synthase: BB934_11035, BB934_11435, BB934_21125.
Tryptamine <=> Indole-3-acetaldehyde. Tryptamine + H2O + Oxygen <=> Indole-3-acetaldehyde + Ammonia + Hydrogen peroxide (R02173, EC 1.4.3.4). Catalysed by monoamine oxidase: BB934_40295.
Thymine <=> Thymidine. Thymidine + Orthophosphate <=> Thymine + 2-Deoxy-D-ribose 1-phosphate (R01570, EC 2.4.2.4). Catalysed by thymidine phosphorylase: BB934_17400.
Thymidine <=> dTMP. ATP + Thymidine <=> ADP + dTMP (R01567, EC 2.7.1.21). Catalysed by thymidine kinase: BB934_14080.
dTTP <=> dTMP. dTTP + H2O <=> dTMP + Diphosphate (R11323, EC 3.6.1.9, 3.6.1.-). Catalysed by nucleoside triphosphate diphosphatase: BB934_00020; nucleoside triphosphate pyrophosphatase: BB934_04045, BB934_12785.
Thymidine <=> dTMP. dTMP + H2O <=> Thymidine + Orthophosphate (R01569, EC 3.1.3.5, 3.1.3.89). Catalysed by 5'/3'-nucleotidase: BB934_23475; 5'-nucleotidase: BB934_05650; 5'-nucleotidase / UDP-sugar diphosphatase: BB934_09130.
3-Hydroxypimeloyl-CoA <=> 3-Oxopimeloyl-CoA. 3-Hydroxypimeloyl-CoA + NAD+ <=> 3-Oxopimeloyl-CoA + NADH + H+ (R05305, EC 1.1.1.35). Catalysed by 3-hydroxyacyl-CoA dehydrogenase / enoyl-CoA hydratase / 3-hydroxybutyryl-CoA epimerase: BB934_07640; 3-hydroxyacyl-CoA dehydrogenase: BB934_15620, BB934_36930.
3-Oxopimeloyl-CoA <=> Glutaryl-CoA. 3-Oxopimeloyl-CoA + CoA <=> Glutaryl-CoA + Acetyl-CoA (R05586, EC 2.3.1.16). Catalysed by acetyl-CoA acyltransferase: BB934_36935.
Biotin <=> Biotinyl-5'-AMP. ATP + Biotin <=> Diphosphate + Biotinyl-5'-AMP (R01074, EC 6.3.4.15). Catalysed by BirA family transcriptional regulator, biotin operon repressor / biotin---[acetyl-CoA-carboxylase] ligase: BB934_27095.
Biotinyl-5'-AMP <=> Holo-[carboxylase]. Biotinyl-5'-AMP + Apo-[carboxylase] <=> AMP + Holo-[carboxylase] (R05145, EC 6.3.4.15). Catalysed by BirA family transcriptional regulator, biotin operon repressor / biotin---[acetyl-CoA-carboxylase] ligase: BB934_27095.
(S)-Allantoin <=> (R)(-)-Allantoin (R03925, EC 5.1.99.3). Catalysed by allantoin racemase: BB934_32515, BB934_34295.
Allantoate <=> (S)-Ureidoglycine. Allantoate + H2O <=> (S)-Ureidoglycine + Ammonia + CO2 (R02423, EC 3.5.3.9). Catalysed by allantoate deiminase: BB934_10625.
(S)-Ureidoglycolate <=> Urea. (S)-Ureidoglycolate <=> Glyoxylate + Urea (R00776, EC 4.3.2.3). Catalysed by ureidoglycolate lyase: BB934_30595.
Urea-1-carboxylate <=> CO2. Urea-1-carboxylate + H2O <=> 2 CO2 + 2 Ammonia (R00005, EC 3.5.1.54). Catalysed by allophanate hydrolase: BB934_31710.
Urea <=> HCO3-. Urea + 2 H2O <=> HCO3- + 2 Ammonia (R13420, EC 3.5.1.5). Catalysed by urease subunit alpha: BB934_19935; urease subunit gamma/beta: BB934_19930.
HCO3- <=> CO2. HCO3- + H+ <=> CO2 + H2O (R10092, EC 4.2.1.1). Catalysed by carbonic anhydrase: BB934_13255, BB934_29490.
ADP-glucose <=> alpha-Maltose 1-phosphate. ADP-glucose + D-Glucose 1-phosphate <=> ADP + alpha-Maltose 1-phosphate (R11530, EC 2.4.1.342). Catalysed by alpha-maltose-1-phosphate synthase: BB934_20885.
Maltose <=> D-Glucose. Maltose + H2O <=> 2 D-Glucose (R00028, EC 3.2.1.20). Catalysed by alpha-glucosidase: BB934_36320.
Maltose <=> D-Glucose. Amylose + n D-Glucose <=> n Maltose (R05196, EC 2.4.1.25). Catalysed by 4-alpha-glucanotransferase: BB934_19885.
S-Adenosyl-L-homocysteine <=> S-Inosyl-L-homocysteine. S-Adenosyl-L-homocysteine + H2O <=> S-Inosyl-L-homocysteine + Ammonia (R00193, EC 3.5.4.28). Catalysed by 5-methylthioadenosine/S-adenosylhomocysteine deaminase: BB934_00935, BB934_24705, BB934_24715.
4a-Hydroxytetrahydrobiopterin <=> Dihydrobiopterin. 4a-Hydroxytetrahydrobiopterin <=> Dihydrobiopterin + H2O (R04734, EC 4.2.1.96). Catalysed by 4a-hydroxytetrahydrobiopterin dehydratase: BB934_13415.
Tetrahydrobiopterin <=> 7,8-Dihydrobiopterin. Tetrahydrobiopterin + NADP+ <=> 7,8-Dihydrobiopterin + NADPH + H+ (R11765, EC 1.5.1.3). Catalysed by dihydrofolate reductase: BB934_19300.
Naringenin 7-O-beta-D-glucoside <=> Naringin. Naringin + H2O <=> Naringenin 7-O-beta-D-glucoside + beta-L-Rhamnose (R13064, EC 3.2.1.40). Catalysed by alpha-L-rhamnosidase: BB934_43380.
Naringenin <=> Naringenin 7-O-beta-D-glucoside. Naringenin 7-O-beta-D-glucoside + H2O <=> Naringenin + beta-D-Glucose (R13081, EC 3.2.1.21). Catalysed by beta-glucosidase: BB934_14375; beta-glucosidase: BB934_00055, BB934_24955.
Tyramine <=> 4-Hydroxyphenylacetaldehyde. Tyramine + H2O + Oxygen <=> 4-Hydroxyphenylacetaldehyde + Ammonia + Hydrogen peroxide (R02382, EC 1.4.3.4). Catalysed by monoamine oxidase: BB934_40295.
(S)-4-Hydroxymandelonitrile <=> Dhurrin. Dhurrin + H2O <=> (S)-4-Hydroxymandelonitrile + beta-D-Glucose (R10035, EC 3.2.1.21). Catalysed by beta-glucosidase: BB934_14375; beta-glucosidase: BB934_00055, BB934_24955.
Galactosylceramide <=> Sulfatide. Sulfatide + H2O <=> Galactosylceramide + Sulfate (R04856, EC 3.1.6.1). Catalysed by arylsulfatase: BB934_10175.
Reduced FMN <=> FMN. Reduced FMN + NADP+ <=> FMN + NADPH + H+ (R05706, EC 1.5.1.38). Catalysed by FMN reductase: BB934_02745, BB934_44830.
L-Ribulose 5-phosphate <=> L-Ribulose. ATP + L-Ribulose <=> ADP + L-Ribulose 5-phosphate (R02439, EC 2.7.1.16). Catalysed by L-ribulokinase: BB934_25375.
Formaldehyde <=> Formate. Formaldehyde + NAD+ + H2O <=> Formate + NADH + H+ (R00604, EC 1.2.1.46). Catalysed by glutathione-independent formaldehyde dehydrogenase: BB934_21830.
Formaldehyde <=> S-(Hydroxymethyl)glutathione. Glutathione + Formaldehyde <=> S-(Hydroxymethyl)glutathione (R06982, EC 4.4.1.22). Catalysed by S-(hydroxymethyl)glutathione synthase: BB934_29595.
S-(Hydroxymethyl)glutathione <=> S-Formylglutathione. S-(Hydroxymethyl)glutathione + NAD+ <=> S-Formylglutathione + NADH + H+ (R06983, EC 1.1.1.284). Catalysed by S-(hydroxymethyl)glutathione dehydrogenase / alcohol dehydrogenase: BB934_11055, BB934_29590.
S-Formylglutathione <=> Formate. S-Formylglutathione + H2O <=> Formate + Glutathione (R00527, EC 3.1.2.12). Catalysed by S-formylglutathione hydrolase: BB934_11060.
D-Galacturonate <=> D-Galactaro-1,5-lactone. D-Galacturonate + NAD+ <=> D-Galactaro-1,5-lactone + NADH + H+ (R10841, EC 1.1.1.203). Catalysed by uronate dehydrogenase: BB934_11150, BB934_38030, BB934_38120.
D-Galactaro-1,4-lactone <=> 5-Dehydro-4-deoxy-D-glucarate (R10847, EC 5.5.1.27). Catalysed by D-galactarolactone cycloisomerase: BB934_24410.
Molybdoenzyme molybdenum cofactor <=> Guanylyl molybdenum cofactor. Molybdoenzyme molybdenum cofactor + GTP <=> Guanylyl molybdenum cofactor + Diphosphate (R11581, EC 2.7.7.77). Catalysed by molybdenum cofactor guanylyltransferase: BB934_17920.
Molybdoenzyme molybdenum cofactor <=> Cytidylyl molybdenum cofactor. Molybdoenzyme molybdenum cofactor + CTP <=> Cytidylyl molybdenum cofactor + Diphosphate (R11582, EC 2.7.7.76). Catalysed by molybdenum cofactor cytidylyltransferase: BB934_00990, BB934_34890, BB934_34895.
Dopamine <=> 3,4-Dihydroxyphenylacetaldehyde. Dopamine + H2O + Oxygen <=> 3,4-Dihydroxyphenylacetaldehyde + Ammonia + Hydrogen peroxide (R04300, EC 1.4.3.4). Catalysed by monoamine oxidase: BB934_40295.
3-Methoxytyramine <=> 3-Methoxy-4-hydroxyphenylacetaldehyde. 3-Methoxytyramine + H2O + Oxygen <=> 3-Methoxy-4-hydroxyphenylacetaldehyde + Hydrogen peroxide + Ammonia (R04890, EC 1.4.3.4). Catalysed by monoamine oxidase: BB934_40295.
5-Oxoproline <=> L-Glutamate. ATP + 5-Oxoproline + 2 H2O <=> ADP + Orthophosphate + L-Glutamate (R00251, EC 3.5.2.9). Catalysed by 5-oxoprolinase (ATP-hydrolysing) subunit A: BB934_17950, BB934_31930; 5-oxoprolinase (ATP-hydrolysing) subunit B: BB934_31945; 5-oxoprolinase (ATP-hydrolysing) subunit C: BB934_17230, BB934_31940.
Propanoate <=> Propanoyl-CoA. ATP + Propanoate + CoA <=> ADP + Orthophosphate + Propanoyl-CoA (R00920, EC 6.2.1.13). Catalysed by acetate---CoA ligase (ADP-forming): BB934_23685.
Propanoate <=> Propanoyl-CoA. ATP + Propanoate + CoA <=> AMP + Diphosphate + Propanoyl-CoA (R00925, EC 6.2.1.1, 6.2.1.17). Catalysed by acetyl-CoA synthetase: BB934_13585, BB934_19325, BB934_40575; propionyl-CoA synthetase: prpE (BB934_08880).
Propanoate <=> Propanoyl-CoA. Acetyl-CoA + Propanoate <=> Acetate + Propanoyl-CoA (R00928, EC 2.8.3.1). Catalysed by propionate CoA-transferase: BB934_41260.
Propanoate <=> Propanoyl phosphate. ATP + Propanoate <=> ADP + Propanoyl phosphate (R01353, EC 2.7.2.1). Catalysed by acetate kinase: BB934_24230.
myo-Inositol 4-phosphate <=> myo-Inositol. myo-Inositol 4-phosphate + H2O <=> myo-Inositol + Orthophosphate (R01186, EC 3.1.3.25). Catalysed by myo-inositol-1(or 4)-monophosphatase: BB934_02480, BB934_06590, BB934_07210, BB934_08805.
Glycerone <=> Glycerone phosphate. Phosphoenolpyruvate + Glycerone <=> Pyruvate + Glycerone phosphate (R01012, EC 2.7.1.121). Catalysed by phosphoenolpyruvate---glycerone phosphotransferase subunit DhaK: BB934_31785, BB934_41320; phosphoenolpyruvate---glycerone phosphotransferase subunit DhaL: BB934_31760; phosphoenolpyruvate---glycerone phosphotransferase subunit DhaM: BB934_31765.
4-Aminobutyraldehyde <=> 4-Aminobutanoate. 4-Aminobutyraldehyde + NADP+ + H2O <=> 4-Aminobutanoate + NADPH + H+ (R01986, EC 1.2.1.3). Catalysed by aldehyde dehydrogenase (NAD+): BB934_22530, BB934_23695, BB934_36160, BB934_41980.
4-Aminobutyraldehyde <=> 4-Aminobutanoate. 4-Aminobutyraldehyde + NAD+ + H2O <=> 4-Aminobutanoate + NADH + H+ (R02549, EC 1.2.1.3). Catalysed by aldehyde dehydrogenase (NAD+): BB934_22530, BB934_23695, BB934_36160, BB934_41980.
5-Hydroxy-N-formylkynurenine <=> 5-Hydroxykynurenine. 5-Hydroxy-N-formylkynurenine + H2O <=> 5-Hydroxykynurenine + Formate (R04911, EC 3.5.1.9). Catalysed by arylformamidase: BB934_19990.
L-Noradrenaline <=> 3,4-Dihydroxymandelaldehyde. L-Noradrenaline + H2O + Oxygen <=> 3,4-Dihydroxymandelaldehyde + Ammonia + Hydrogen peroxide (R02532, EC 1.4.3.4). Catalysed by monoamine oxidase: BB934_40295.
3,4-Dihydroxymandelaldehyde <=> L-Adrenaline. L-Adrenaline + H2O + Oxygen <=> 3,4-Dihydroxymandelaldehyde + Methylamine + Hydrogen peroxide (R02919, EC 1.4.3.4). Catalysed by monoamine oxidase: BB934_40295.
L-Metanephrine <=> 3-Methoxy-4-hydroxyphenylglycolaldehyde. L-Metanephrine + H2O + Oxygen <=> 3-Methoxy-4-hydroxyphenylglycolaldehyde + Hydrogen peroxide + Methylamine (R04894, EC 1.4.3.4). Catalysed by monoamine oxidase: BB934_40295.
3,4-Dihydroxymandelaldehyde <=> 3,4-Dihydroxyphenylethyleneglycol. 3,4-Dihydroxyphenylethyleneglycol + NAD+ <=> 3,4-Dihydroxymandelaldehyde + NADH + H+ (R04880, EC 1.1.1.1). Catalysed by alcohol dehydrogenase: BB934_06655; S-(hydroxymethyl)glutathione dehydrogenase / alcohol dehydrogenase: BB934_11055, BB934_29590.
L-Normetanephrine <=> 3-Methoxy-4-hydroxyphenylglycolaldehyde. L-Normetanephrine + H2O + Oxygen <=> 3-Methoxy-4-hydroxyphenylglycolaldehyde + Ammonia + Hydrogen peroxide (R04893, EC 1.4.3.4). Catalysed by monoamine oxidase: BB934_40295.
Creatinine <=> Creatine. Creatinine + H2O <=> Creatine (R01884, EC 3.5.2.10). Catalysed by creatinine amidohydrolase: BB934_25095, BB934_28750, BB934_36145.
N-Methylhydantoin <=> N-Carbamoylsarcosine. ATP + N-Methylhydantoin + 2 H2O <=> ADP + Orthophosphate + N-Carbamoylsarcosine (R03187, EC 3.5.2.14). Catalysed by N-methylhydantoinase A: BB934_32475, BB934_40665, BB934_41780; N-methylhydantoinase B: BB934_32480, BB934_40660, BB934_41775.
L-Glutamate 5-semialdehyde <=> L-Glutamate. L-Glutamate 5-semialdehyde + NAD+ + H2O <=> L-Glutamate + NADH + H+ (R00245, EC 1.2.1.88). Catalysed by RHH-type transcriptional regulator, proline utilization regulon repressor / proline dehydrogenase / delta 1-pyrroline-5-carboxylate dehydrogenase: BB934_14130.
3'-Phosphoadenylyl sulfate <=> Adenylyl sulfate. 3'-Phosphoadenylyl sulfate + H2O <=> Adenylyl sulfate + Orthophosphate (R00508, EC 3.1.3.7). Catalysed by 3'(2'), 5'-bisphosphate nucleotidase: BB934_17750.
Parapyruvate <=> Pyruvate. Parapyruvate <=> 2 Pyruvate (R00008, EC 4.1.3.17). Catalysed by 4-hydroxy-4-methyl-2-oxoglutarate aldolase: BB934_00270, BB934_28810, BB934_32620, BB934_41560.
D-Galactose <=> D-Galactono-1,4-lactone. D-Galactose + NAD+ <=> D-Galactono-1,4-lactone + NADH + H+ (R01094, EC 1.1.1.48). Catalysed by D-galactose 1-dehydrogenase: BB934_26650.
D-Galactose <=> D-Galactono-1,4-lactone. D-Galactose + NADP+ <=> D-Galactono-1,4-lactone + NADPH + H+ (R01097, EC 1.1.1.48). Catalysed by D-galactose 1-dehydrogenase: BB934_26650.
UDP-L-arabinose <=> UDP-L-arabinofuranose (R09009, EC 5.4.99.9). Catalysed by UDP-galactopyranose mutase: BB934_14430.
Arabinan <=> L-Arabinose. Arabinan + H2O <=> Arabinan + L-Arabinose (R01762, EC 3.2.1.55). Catalysed by alpha-L-arabinofuranosidase: BB934_03615.
Raffinose <=> Sucrose. Raffinose + H2O <=> D-Galactose + Sucrose (R01103, EC 3.2.1.22). Catalysed by alpha-galactosidase: BB934_41845, BB934_43310; alpha-galactosidase: BB934_43350.
Melibiose <=> D-Glucose. Melibiose + H2O <=> D-Galactose + D-Glucose (R01101, EC 3.2.1.22). Catalysed by alpha-galactosidase: BB934_41845, BB934_43310; alpha-galactosidase: BB934_43350.
D-Gal alpha 1->6D-Gal alpha 1->6D-Glucose <=> D-Galactose. D-Gal alpha 1->6D-Gal alpha 1->6D-Glucose + H2O <=> D-Galactose + Melibiose (R05549, EC 3.2.1.22). Catalysed by alpha-galactosidase: BB934_41845, BB934_43310; alpha-galactosidase: BB934_43350.
Raffinose <=> Stachyose. Stachyose + H2O <=> Raffinose + D-Galactose (R03634, EC 3.2.1.22). Catalysed by alpha-galactosidase: BB934_41845, BB934_43310; alpha-galactosidase: BB934_43350.
sn-Glycerol 3-phosphate <=> Glycerone phosphate. sn-Glycerol 3-phosphate + NAD+ <=> Glycerone phosphate + NADH + H+ (R00842, EC 1.1.1.94). Catalysed by glycerol-3-phosphate dehydrogenase (NAD(P)+): BB934_13605.
sn-Glycerol 3-phosphate <=> Glycerone phosphate. sn-Glycerol 3-phosphate + NADP+ <=> Glycerone phosphate + NADPH + H+ (R00844, EC 1.1.1.94). Catalysed by glycerol-3-phosphate dehydrogenase (NAD(P)+): BB934_13605.
sn-Glycerol 3-phosphate <=> Glycerol. ATP + Glycerol <=> ADP + sn-Glycerol 3-phosphate (R00847, EC 2.7.1.30). Catalysed by glycerol kinase: BB934_05020, BB934_36365.
sn-Glycerol 3-phosphate <=> Glycerone phosphate. sn-Glycerol 3-phosphate + FAD <=> Glycerone phosphate + FADH2 (R00848, EC 1.1.5.3). Catalysed by glycerol-3-phosphate dehydrogenase: BB934_36370.
sn-Glycerol 3-phosphate <=> 1-Acyl-sn-glycerol 3-phosphate. Acyl phosphate + sn-Glycerol 3-phosphate <=> 1-Acyl-sn-glycerol 3-phosphate + Orthophosphate (R12241, EC 2.3.1.275). Catalysed by acyl phosphate:glycerol-3-phosphate acyltransferase: BB934_26595.
1,2-Diacyl-sn-glycerol <=> Phosphatidate. ATP + 1,2-Diacyl-sn-glycerol <=> ADP + Phosphatidate (R02240, EC 2.7.1.107). Catalysed by diacylglycerol kinase (ATP): BB934_20360.
N-Acetyl-D-glucosamine 6-phosphate <=> D-Glucosamine 6-phosphate. N-Acetyl-D-glucosamine 6-phosphate + H2O <=> D-Glucosamine 6-phosphate + Acetate (R02059, EC 3.5.1.25). Catalysed by N-acetylglucosamine-6-phosphate deacetylase: BB934_10020, BB934_15090, BB934_34340, BB934_42745.
N-Acetyl-D-glucosamine 6-phosphate <=> N-Acetyl-D-mannosamine 6-phosphate (R02087, EC 5.1.3.9). Catalysed by N-acylglucosamine-6-phosphate 2-epimerase: BB934_18885.
N-Acetyl-D-glucosamine 6-phosphate <=> N-Acetylmuramic acid 6-phosphate. (R)-Lactate + N-Acetyl-D-glucosamine 6-phosphate <=> N-Acetylmuramic acid 6-phosphate + H2O (R08555, EC 4.2.1.126). Catalysed by N-acetylmuramic acid 6-phosphate etherase: BB934_15050.
Lactosylceramide <=> Globotriaosylceramide. H2O + Globotriaosylceramide <=> D-Galactose + Lactosylceramide (R05961, EC 3.2.1.22). Catalysed by alpha-galactosidase: BB934_41845, BB934_43310; alpha-galactosidase: BB934_43350.
5-Dehydro-4-deoxy-D-glucuronate <=> (4S)-4,6-Dihydroxy-2,5-dioxohexanoate (R04383, EC 5.3.1.17). Catalysed by 4-deoxy-L-threo-5-hexosulose-uronate ketol-isomerase: BB934_19700.
4-Deoxy-L-threo-hex-4-enopyranuronate <=> 5-Dehydro-4-deoxy-D-glucuronate (R13196, EC 4.2.99.25). Catalysed by unsaturated pyranuronate lyase: BB934_19710.
CDP-diacylglycerol <=> Phosphatidylglycerophosphate. CDP-diacylglycerol + sn-Glycerol 3-phosphate <=> CMP + Phosphatidylglycerophosphate (R01801, EC 2.7.8.5). Catalysed by CDP-diacylglycerol---glycerol-3-phosphate 3-phosphatidyltransferase: BB934_18205.
CDP-diacylglycerol + Phosphatidylglycerol <=> Cardiolipin. Phosphatidylglycerol + CDP-diacylglycerol <=> Cardiolipin + CMP (R02030, EC 2.7.8.41). Catalysed by cardiolipin synthase (CMP-forming): BB934_23315.
Cardiolipin <=> Phosphatidylglycerol. 2 Phosphatidylglycerol <=> Cardiolipin + Glycerol (R07390, EC 2.7.8.-). Catalysed by cardiolipin synthase A/B: BB934_08430.
D-Glucose 6-phosphate <=> D-Glucose. ATP + D-Glucose <=> ADP + D-Glucose 6-phosphate (R00299, EC 2.7.1.2). Catalysed by glucokinase: BB934_15020.
D-Glucose 6-phosphate <=> D-Fructose 6-phosphate (R00771, EC 5.3.1.9). Catalysed by glucose-6-phosphate isomerase: BB934_06675.
D-Ornithine <=> 5-Amino-2-oxopentanoic acid. D-Ornithine + 2-Oxo acid <=> 5-Amino-2-oxopentanoic acid + D-Amino acid (R02459, EC 2.6.1.21). Catalysed by D-alanine transaminase: BB934_17730.
Glutathione <=> Cys-Gly. Glutathione + H2O <=> Cys-Gly + L-Glutamate (R00494, EC 3.4.19.13). Catalysed by gamma-glutamyltranspeptidase / glutathione hydrolase: BB934_08060, BB934_25180, BB934_40360.
Cys-Gly <=> Glycine + L-Cysteine. Cys-Gly + H2O <=> L-Cysteine + Glycine (R00899, EC 3.4.11.1, 3.4.11.2). Catalysed by leucyl aminopeptidase: BB934_17420, BB934_22735; aminopeptidase N: BB934_04330.
Glutathione <=> (5-L-Glutamyl)-L-amino acid. Glutathione + L-Amino acid <=> Cys-Gly + (5-L-Glutamyl)-L-amino acid (R01262, EC 2.3.2.2). Catalysed by gamma-glutamyltranspeptidase / glutathione hydrolase: BB934_08060, BB934_25180, BB934_40360.
Glutathione <=> R-S-Glutathione. RX + Glutathione <=> Halide + R-S-Glutathione (R03522, EC 2.5.1.18). Catalysed by glutathione S-transferase: BB934_01300, BB934_11110, BB934_12555, BB934_17145, BB934_19355, BB934_20125, BB934_21195, BB934_22110, BB934_23255, BB934_30785, BB934_32045, BB934_38415.
R-S-Glutathione <=> R-S-Cysteinylglycine. R-S-Glutathione + H2O <=> R-S-Cysteinylglycine + L-Glutamate (R03916, EC 2.3.2.2). Catalysed by gamma-glutamyltranspeptidase / glutathione hydrolase: BB934_08060, BB934_25180, BB934_40360.
R-S-Cysteinylglycine <=> S-Substituted L-cysteine. R-S-Cysteinylglycine + H2O <=> S-Substituted L-cysteine + Glycine (R04951, EC 3.4.11.1, 3.4.11.2). Catalysed by leucyl aminopeptidase: BB934_17420, BB934_22735; aminopeptidase N: BB934_04330.
Glutathione disulfide <=> Glutathione. 2 Glutathione + NADP+ <=> Glutathione disulfide + NADPH + H+ (R00115, EC 1.8.1.7). Catalysed by glutathione reductase (NADPH): BB934_04150.
Glutathione <=> 5-Oxoproline + Cys-Gly. Glutathione <=> Cys-Gly + 5-Oxoproline (R11861, EC 4.3.2.7). Catalysed by glutathione-specific gamma-glutamylcyclotransferase: BB934_07545, BB934_14530, BB934_32945.
Glutathione disulfide <=> Glutathione. 2 Glutathione + ROOH <=> Glutathione disulfide + H2O + ROH (R12578, EC 1.11.1.27). Catalysed by glutaredoxin/glutathione-dependent peroxiredoxin: BB934_06070.
L-Fuculose 1-phosphate <=> Glycerone phosphate. L-Fuculose 1-phosphate <=> Glycerone phosphate + (S)-Lactaldehyde (R02262, EC 4.1.2.17). Catalysed by L-fuculose-phosphate aldolase: BB934_34695.
L-Fucose <=> L-Fucono-1,5-lactone. L-Fucose + NAD+ <=> L-Fucono-1,5-lactone + NADH + H+ (R08926, EC 1.1.1.122). Catalysed by D-threo-aldose 1-dehydrogenase: BB934_24905.
L-Fucono-1,5-lactone <=> L-Fuconate. L-Fucono-1,5-lactone + H2O <=> L-Fuconate (R10689, EC 3.1.1.120). Catalysed by L-fucono-1,5-lactonase: BB934_12025.
Nitroalkane <=> Nitrite. Ethylnitronate + Oxygen + Reduced FMN <=> Acetaldehyde + Nitrite + FMN + H2O (R00025, EC 1.13.12.16). Catalysed by nitronate monooxygenase: BB934_03970.
Peptide <=> L-Proline. Peptide + H2O <=> L-Proline + Peptide (R00135, EC 3.4.11.5). Catalysed by proline iminopeptidase: BB934_08820, BB934_17245.
(R)-Malate <=> Pyruvate. (R)-Malate + NAD+ <=> Pyruvate + CO2 + NADH + H+ (R00215, EC 1.1.1.83). Catalysed by tartrate dehydrogenase/decarboxylase / D-malate dehydrogenase: BB934_42030, BB934_42595, BB934_42600.
4-Carboxy-4-hydroxy-2-oxoadipate <=> Oxaloacetate. 4-Carboxy-4-hydroxy-2-oxoadipate <=> Oxaloacetate + Pyruvate (R00350, EC 4.1.3.17). Catalysed by 4-hydroxy-4-methyl-2-oxoglutarate aldolase: BB934_00270, BB934_28810, BB934_32620, BB934_41560.
4-Hydroxy-2-oxoglutarate <=> Glyoxylate. 4-Hydroxy-2-oxoglutarate <=> Pyruvate + Glyoxylate (R00470, EC 4.1.3.42). Catalysed by 2-dehydro-3-deoxyphosphogluconate aldolase / (4S)-4-hydroxy-2-oxoglutarate aldolase: BB934_18820.
L-Asparagine <=> L-Aspartate. L-Asparagine + H2O <=> L-Aspartate + Ammonia (R00485, EC 3.5.1.1). Catalysed by L-asparaginase / beta-aspartyl-peptidase: BB934_25070.
L-Asparagine <=> L-Aspartate. ATP + L-Aspartate + L-Glutamine + H2O <=> AMP + Diphosphate + L-Asparagine + L-Glutamate (R00578, EC 6.3.5.4). Catalysed by asparagine synthase (glutamine-hydrolysing): BB934_02830.
ITP <=> IMP. ITP + H2O <=> IMP + Diphosphate (R00720, EC 3.6.1.66). Catalysed by XTP/dITP diphosphohydrolase: BB934_16960; nucleoside triphosphate diphosphatase: BB934_00020.
ITP <=> IDP. ATP + IDP <=> ADP + ITP (R00722, EC 2.7.4.6). Catalysed by nucleoside-diphosphate kinase: BB934_23280.
Ethanol <=> Acetaldehyde. Ethanol + NADP+ <=> Acetaldehyde + NADPH + H+ (R00746, EC 1.1.1.2). Catalysed by alcohol dehydrogenase (NADP+): BB934_15235.
Ethanol <=> Acetaldehyde. Ethanol + NAD+ <=> Acetaldehyde + NADH + H+ (R00754, EC 1.1.1.1). Catalysed by alcohol dehydrogenase: BB934_06655; S-(hydroxymethyl)glutathione dehydrogenase / alcohol dehydrogenase: BB934_11055, BB934_29590.
Mannitol <=> D-Fructose. Mannitol + NAD+ <=> D-Fructose + NADH + H+ (R00868, EC 1.1.1.67). Catalysed by mannitol 2-dehydrogenase: BB934_16535.
D-Ribose <=> D-Ribose 5-phosphate. ATP + D-Ribose <=> ADP + D-Ribose 5-phosphate (R01051, EC 2.7.1.15). Catalysed by ribokinase: BB934_21900, BB934_25360.
ADP-ribose <=> D-Ribose 5-phosphate. ADP-ribose + H2O <=> AMP + D-Ribose 5-phosphate (R01054, EC 3.6.1.13, 3.6.1.-). Catalysed by ADP-ribose diphosphatase: BB934_15760.
O-Acetyl-L-homoserine <=> L-Homocysteine. O-Acetyl-L-homoserine + Hydrogen sulfide <=> L-Homocysteine + Acetate (R01287, EC 2.5.1.49). Catalysed by O-acetylhomoserine (thiol)-lyase: BB934_01315.
Phenyllactate <=> Phenylpyruvate. Phenyllactate + NAD+ <=> Phenylpyruvate + NADH + H+ (R01370, EC 1.1.1.237). Catalysed by hydroxycarboxylate dehydrogenase B: BB934_16735.
Phenyllactate <=> Phenylpyruvate. Phenyllactate + NADP+ <=> Phenylpyruvate + NADPH + H+ (R01371, EC 1.1.1.237). Catalysed by hydroxycarboxylate dehydrogenase B: BB934_16735.
Acyl-[acyl-carrier protein] <=> trans-2,3-Dehydroacyl-[acyl-carrier protein]. Acyl-[acyl-carrier protein] + NADP+ <=> trans-2,3-Dehydroacyl-[acyl-carrier protein] + NADPH + H+ (R01404, EC 1.3.1.10). Catalysed by enoyl-[acyl-carrier protein] reductase I: BB934_05545, BB934_12480, BB934_24245.
D-Xylose <=> D-Xylonolactone. D-Xylose + NAD+ <=> D-Xylonolactone + NADH + H+ (R01429, EC 1.1.1.175). Catalysed by D-xylose 1-dehydrogenase: BB934_02625, BB934_11075, BB934_16170.
D-Xylonate <=> 2-Dehydro-3-deoxy-D-xylonate. D-Xylonate <=> 2-Dehydro-3-deoxy-D-xylonate + H2O (R02429, EC 4.2.1.82). Catalysed by xylonate dehydratase: BB934_09300.
Cob(I)alamin <=> Cobamide coenzyme. ATP + Cob(I)alamin <=> Triphosphate + Cobamide coenzyme (R01492, EC 2.5.1.17). Catalysed by cob(I)alamin adenosyltransferase: BB934_09470; cob(I)alamin adenosyltransferase: BB934_23040.
Deoxycytidine <=> dCMP. dCMP + H2O <=> Deoxycytidine + Orthophosphate (R01664, EC 3.1.3.5, 3.1.3.89). Catalysed by 5'/3'-nucleotidase: BB934_23475; 5'-nucleotidase: BB934_05650; 5'-nucleotidase / UDP-sugar diphosphatase: BB934_09130.
Pyridoxal <=> Pyridoxamine. Pyridoxamine + H2O + Oxygen <=> Pyridoxal + Ammonia + Hydrogen peroxide (R01710, EC 1.4.3.5). Catalysed by pyridoxamine 5'-phosphate oxidase: BB934_05560.
Pyridoxal <=> Pyridoxine. Pyridoxine + Oxygen <=> Pyridoxal + Hydrogen peroxide (R01711, EC 1.4.3.5). Catalysed by pyridoxamine 5'-phosphate oxidase: BB934_05560.
(R)-S-Lactoylglutathione <=> (R)-Lactate. (R)-S-Lactoylglutathione + H2O <=> Glutathione + (R)-Lactate (R01736, EC 3.1.2.6). Catalysed by hydroxyacylglutathione hydrolase: BB934_11050, BB934_14855.
2-Keto-D-gluconic acid <=> D-Gluconic acid. D-Gluconic acid + FAD <=> 2-Keto-D-gluconic acid + FADH2 (R01741, EC 1.1.99.3). Catalysed by gluconate 2-dehydrogenase alpha chain: BB934_32540; gluconate 2-dehydrogenase gamma chain: BB934_32545.
O-Acetyl-L-homoserine <=> L-Homoserine. Acetyl-CoA + L-Homoserine <=> CoA + O-Acetyl-L-homoserine (R01776, EC 2.3.1.31). Catalysed by homoserine O-acetyltransferase/O-succinyltransferase: BB934_14500.
Quinate <=> 3-Dehydroquinate. Quinate + NAD+ <=> 3-Dehydroquinate + NADH + H+ (R01872, EC 1.1.1.24). Catalysed by quinate/shikimate dehydrogenase (NAD+): BB934_22135, BB934_24965.
D-Glucosamine <=> D-Glucosamine 6-phosphate. ATP + D-Glucosamine <=> ADP + D-Glucosamine 6-phosphate (R01961, EC 2.7.1.8). Catalysed by glucosamine kinase: BB934_15105.
O-Acetyl-L-homoserine <=> L-Homocysteine. O-Acetyl-L-homoserine + Thiosulfate + Thioredoxin + H+ <=> L-Homocysteine + Sulfite + Thioredoxin disulfide + Acetate (R02026). Catalysed by cystathionine gamma-synthase: BB934_14570; O-acetylhomoserine (thiol)-lyase: BB934_01315.
Imidazole-4-acetaldehyde <=> Imidazole-4-acetate. Imidazole-4-acetaldehyde + NAD+ + H2O <=> Imidazole-4-acetate + NADH + H+ (R04065, EC 1.2.1.3). Catalysed by aldehyde dehydrogenase (NAD+): BB934_22530, BB934_23695, BB934_36160, BB934_41980.
N-Methylhistamine <=> Methylimidazole acetaldehyde. N-Methylhistamine + H2O + Oxygen <=> Methylimidazole acetaldehyde + Ammonia + Hydrogen peroxide (R04674, EC 1.4.3.4). Catalysed by monoamine oxidase: BB934_40295.
(S)-Lactaldehyde <=> (S)-Lactate. (S)-Lactaldehyde + NAD+ + H2O <=> (S)-Lactate + NADH + H+ (R01446, EC 1.2.1.22). Catalysed by lactaldehyde dehydrogenase / glycolaldehyde dehydrogenase: BB934_24375.
Nicotinamide-beta-riboside <=> Nicotinamide. Nicotinamide-beta-riboside + Orthophosphate <=> Nicotinamide + alpha-D-Ribose 1-phosphate (R02294, EC 2.4.2.1). Catalysed by purine-nucleoside phosphorylase: BB934_17390.
